Gut microbiome atlas model msp_0086, a genome-scale metabolic model of [Clostridium] symbiosum (metagenomic species pangenome msp_0086): subsystems with one or two reactions
The model file names no subsystems; reactions are grouped by the subsystem or pathway that their identifiers have in BiGG, VMH, KEGG or MetaCyc, so a group may be only a fragment of its pathway.

- H2O + PPi -> 2 Phosphate + 2 H+ in the cytosol. Pyrophosphate phosphohydrolase (EC 3.6.1.1), no gene assigned.
Subsystem: (aminomethyl)phosphonate degradation

- NAD + CoA + Pyruvate -> NADH + CO2 + Acetyl-CoA in the cytosol. pyruvate:NAD+ 2-oxidoreductase (CoA-acetylating) (EC 1.2.4.1, 1.8.1.4, 2.3.1.12, 1.2.1.51), no gene assigned.
Subsystem: pyruvate fermentation to acetate and lactate I

- 2 O2- -> O2 + H2O2 in the cytosol. Superoxide:superoxide oxidoreductase (EC 1.15.1.1), no gene assigned.
Subsystem: superoxide radicals degradation

- H2O + Glucose-1-phosphate -> Phosphate + D-Glucose + H+ in the cytosol. D-Glucose-1-phosphate phosphohydrolase (EC 3.1.3.10), no gene assigned.
Subsystem: glucose and glucose-1-phosphate degradation

- MTTL + O-Acetyl-L-homoserine -> Acetate + L-Methionine + H+ in the cytosol. O-Acetyl-L-homoserine acetate-lyase (adding methanethiol) (EC 2.5.1.49, 4.2.99.10), no gene assigned.
Subsystem: S-methyl-5-thio-alpha-D-ribose 1-phosphate degradation II

- NADP + D-glucose-6-phosphate <-> NADPH + H+ + 6-phospho-D-glucono-1-5-lactone in the cytosol. D-Glucose-6-phosphate:NADP+ 1-oxoreductase (EC 1.1.1.49), no gene assigned.
Subsystem: pentose phosphate pathway (oxidative branch) I

- 3-Hydroxypropanoyl-CoA <-> H2O + Acrylyl-CoA in the cytosol. 3-Hydroxypropionyl-CoA hydro-lyase (EC 4.2.1.17), no gene assigned.
- Acrylyl-CoA + FADH2 -> FAD + Propionyl-CoA in the cytosol. Propanoyl-CoA:(acceptor) 2,3-oxidoreductase (EC 1.3.99.3), no gene assigned.
Subsystem: beta-Alanine metabolism

- Phosphoenolpyruvate + Glycerone -> Pyruvate + Glycerone-phosphate in the cytosol. Phosphoenolpyruvate:glycerone phosphotransferase (EC 2.7.1.121), no gene assigned.
Subsystem: glycerol degradation V

- D-fructose-6-phosphate + Glyceraldehyde3-phosphate <-> D-Xylulose5-phosphate + D-Erythrose4-phosphate in the cytosol. D-Fructose 6-phosphate:D-glyceraldehyde-3-phosphate glycolaldehyde (EC 2.2.1.1), no gene assigned.
- Sedoheptulose 1,7-bisphosphate <-> Glycerone-phosphate + D-Erythrose4-phosphate in the cytosol. Sedoheptulose 1,7-bisphosphate D-glyceraldehyde-3-phosphate-lyase (EC 4.1.2.13), no gene assigned.
Subsystem: Carbon fixation in photosynthetic organisms

- NAD + 2,3-Dihydroxy-2,3-dihydrobenzoate -> NADH + H+ + 2,3-Dihydroxybenzoate in the cytosol. 2,3-dihydro-2,3-dihydroxybenzoate:NAD+ oxidoreductase (EC 1.3.1.28), no gene assigned.
Subsystem: Biosynthesis of siderophore group nonribosomal peptides

- D-Arabinose5-phosphate <-> D-Ribulose5-phosphate in the cytosol. D-Arabinose-5-phosphate ketol-isomerase (EC 5.3.1.13), no gene assigned.
Subsystem: superpathway of (Kdo)2-lipid A biosynthesis

- UDP-galactose + Undecaprenylphosphate <-> UMP + alpha-D-Galactosyl-diphosphoundecaprenol in the cytosol. UDP galactose:undecaprenyl-phosphate galactose phosphotransferase (EC 2.7.8.6), no gene assigned.
Subsystem: succinoglycan biosynthesis

- D-Arabinose <-> D-Ribulose in the cytosol. D-Arabinose ketol-isomerase (EC 5.3.1.3), no gene assigned.
Subsystem: D-arabinose degradation II

- 4-Hydroxy-2-ketopimelate <-> Pyruvate + 4-Oxobutanoate in the cytosol. 4-hydroxy-2-oxo-heptandioate succinate semialdehyde-lyase (EC 4.1.2.-), no gene assigned.
- H+ + 5-Carboxy-2-oxohept-3-enedioate -> CO2 + 2-Oxohept-3-enedioate in the cytosol. 5-Oxopent-3-ene-1,2,5-tricarboxylate carboxy-lyase (EC 4.1.1.68), no gene assigned.
Subsystem: 4-hydroxyphenylacetate degradation

- NADH + H+ + 5-Dehydrogluconate -> NAD + GLCN in the cytosol. D-Gluconate:NAD+ 5-oxidoreductase (EC 1.1.1.69), no gene assigned.
- NADPH + H+ + 5-Dehydrogluconate -> NADP + GLCN in the cytosol. D-Gluconate:NADP+ 5-oxidoreductase (EC 1.1.1.69), no gene assigned.
Subsystem: L-idonate degradation

- ATP + Sedoheptulose7-phosphate -> ADP + Sedoheptulose 1,7-bisphosphate in the cytosol. ATP:Sedoheptulose 7-phosphate 1-phosphotransferase (EC 2.7.1.11), no gene assigned.
Subsystem: sedoheptulose bisphosphate bypass

- Pyruvate + L-Aspartate4-semialdehyde -> 2 H2O + H+ + Dihydrodipicolinate in the cytosol. L-Aspartate-4-semialdehyde hydro-lyase (adding pyruvate and (EC 4.2.1.52), no gene assigned.
Subsystem: L-lysine biosynthesis I

- 2-Oxoglutarate + dTDP-4-amino-4,6-dideoxy-D-glucose -> L-Glutamate + dTDP-4-oxo-6-deoxy-D-glucose in the cytosol. dTDP-4-amino-4,6-dideoxy-D-glucose:2-oxoglutarate aminotransferase (EC 2.6.1.33), no gene assigned.
Subsystem: Polyketide sugar unit biosynthesis

- NADP + Hg -> NADPH + H+ + Hg2+ in the cytosol. Hg:NADP+ oxidoreductase (EC 1.16.1.1), no gene assigned.
Subsystem: phenylmercury acetate degradation

- NADPH + H+ + Tropinone -> NADP + Tropine in the cytosol. pseudotropine:NADP+ 3-oxidoreductase (EC 1.1.1.206, 1.1.1.236), no gene assigned.
- PLCT + (E)-Cinnamoyl-CoA <-> (E)-Cinnamate + (R)-Phenyllactyl-CoA in the cytosol. (E)-cinnamoyl-CoA:(R)-phenyllactate CoA-transferase (EC 2.8.3.17), no gene assigned.
Subsystem: Tropane, piperidine and pyridine alkaloid biosynthesis

- D-Arabinonate -> H2O + 2-Dehydro-3-deoxy-D-xylonate in the cytosol. D-Arabinonate hydro-lyase (EC 4.2.1.5), no gene assigned.
Subsystem: superpathway of pentose and pentitol degradation

- NADH + H+ + D-Lactaldehyde -> NAD + (R)-1,2-Propanediol in the cytosol. (R)-Propane-1,2-diol:NAD+ oxidoreductase (EC 1.1.1.77), no gene assigned.
Subsystem: methylglyoxal degradation VI

- NADH + O2 + H+ + Toluol -> NAD + Toluene-cis-dihydrodiol in the cytosol. toluene,NADH:oxygen oxidoreductase (1,2-hydroxylating) (EC 1.14.12.11), no gene assigned.
- 4-Methylmuconolactone <-> H+ + 3-Methyl-cis,cis-muconate in the cytosol. 4-Methylmuconolactone lyase (decyclizing) (EC 5.5.1.1), no gene assigned.
Subsystem: Toluene degradation

- O-Acetyl-L-serine + Selenide <-> Acetate + H+ + Selenocysteine in the cytosol. O3-Acetyl-L-serine acetate-lyase (adding hydrogen sulfide) (EC 2.5.1.47), no gene assigned.
Subsystem: superpathway of seleno-compound metabolism

- H2O + 2-Oxepanone -> H+ + 6-Hydroxyhexanoate in the cytosol. epsilon-Caprolactone lactonohydrolase (EC 3.1.1.17), no gene assigned.
Subsystem: Caprolactam degradation

- H2O + Leukotriene C4 <-> L-Glutamate + LTD4 in the cytosol. (5-Glutamyl)-peptide:amino-acid 5-glutamyltransferase (EC 2.3.2.2), no gene assigned.
Subsystem: arachidonate metabolites biosynthesis

- Muconolactone <-> H+ + cis,cis-Muconate in the cytosol. 2,5-Dihydro-5-oxofuran-2-acetate lyase (decyclizing) (EC 5.5.1.1), no gene assigned.
Subsystem: catechol degradation to beta-ketoadipate

- 2-Oxoglutarate + dTDP-4-amino-4,6-dideoxy-D-galactose -> L-Glutamate + dTDP-4-oxo-6-deoxy-D-glucose in the cytosol. dTDP-4-amino-4,6-dideoxy-D-galactose:2-oxoglutarate aminotransferase (EC 2.6.1.59, 2.6.1.33), no gene assigned.
- UDP-N-acetylglucosamine + Undecaprenylphosphate <-> UMP + Undecaprenyl diphospho N-acetyl-glucosamine in the cytosol. UDP-N-acetylglucosamine:undecaprenylphosphate N-acetylglucosamine -1-phosphate transferase (EC 2.7.8.33), no gene assigned.
Subsystem: enterobacterial common antigen biosynthesis

- H2O + 3-Ketolactose -> beta-D-Glucose + 3-Keto-beta-D-galactose in the cytosol. 3-Ketolactose galactohydrolase (EC 3.2.1.23), no gene assigned.
Subsystem: lactose degradation II

- Pyruvate + Propanal <-> 4-Hydroxy-2-oxohexanoate in the cytosol. 4-hydroxy-2-oxopentanoate aldolase(p-xylene) (EC 4.1.3.-), no gene assigned.
- H2O + 2-Hydroxy-5-methyl-cis,cis-muconic semialdehyde -> Formate + H+ + 2-Hydroxy-cis-hex-2,4-dienoate in the cytosol. 2-Hydroxy-5-methyl-cis,cis-muconic-semialdehyde formylhydrolase (EC 3.7.1.9), no gene assigned.
Subsystem: Xylene degradation

- O2 + DDE -> 1,1-Dichloro-2-(dihydroxy-4'-chlorophenyl)-2-(4'- chlorophenyl)ethylene in the cytosol. rxn03772, no gene assigned.
Subsystem: DDT degradation

- NADPH + H+ + Acetoacetyl-CoA -> NADP + 3-Hydroxybutanoyl-CoA in the cytosol. (S)-3-Hydroxybutanoyl-CoA:NADP+ oxidoreductase (EC 1.1.1.157), no gene assigned.
Subsystem: acetyl-CoA fermentation to butanoate II

- H2O + Crotonyl-CoA <-> 3-Hydroxybutanoyl-CoA in the cytosol. rxn03874 (EC 4.2.1.17), no gene assigned.
Subsystem: unsaturated, even numbered fatty acid beta-oxidation

- NADH + FMN + H+ -> NAD + FMNH2 in the cytosol. FMNH2:NAD+ oxidoreductase (EC 1.5.1.29), no gene assigned.
- NADPH + FMN + H+ -> NADP + FMNH2 in the cytosol. FMNH2:NADP+ oxidoreductase (EC 1.5.1.29), no gene assigned.
Subsystem: Butirosin and neomycin biosynthesis

- NADPH + H+ + 2'-Hydroformononetin <-> NADP + Vestitone in the cytosol. vestitone:NADP+ oxidoreductase (EC 1.3.1.45), no gene assigned.
Subsystem: Isoflavonoid biosynthesis

- ribose-5-phosphate + Aminofructose 6-phosphate -> Sedoheptulose7-phosphate + Iminoerythrose 4-phosphate in the cytosol. sedoheptulose-7-phosphate:D-glyceraldehyde-3-phosphate (EC 2.2.1.1), no gene assigned.
Subsystem: Biosynthesis of ansamycins

- NADH + H+ + 1-Naphthaldehyde -> NAD + 1-Naphthalenemethanol in the cytosol. alcohol:NAD+ oxidoreductase (EC 1.1.1.1), no gene assigned.
- NADH + H+ + 2-Naphthaldehyde -> NAD + (2-Naphthyl)methanol in the cytosol. alcohol:NAD+ oxidoreductase (EC 1.1.1.1), no gene assigned.
Subsystem: Naphthalene degradation

- GDP-4-dehydro-D-rhamnose <-> GDP-4-keto-6-L-deoxygalactose in the cytosol. rxn04865 (EC 1.1.1.271), no gene assigned.
Subsystem: colanic acid building blocks biosynthesis

- S-Adenosyl-homocysteine + H+ + Precorrin 2 -> S-Adenosyl-L-methionine + Precorrin 1 in the cytosol. S-adenosyl-L-methionine:precorrin-1 C-methyltransferase (EC 2.1.1.107), no gene assigned.
- S-Adenosyl-homocysteine + H+ + Precorrin 1 -> S-Adenosyl-L-methionine + UroporphyrinogenIII in the cytosol. S-adenosyl-L-methionine:uroporphyrinogen-III C-methyltransferase (EC 2.1.1.107), no gene assigned.
Subsystem: adenosylcobalamin biosynthesis II (aerobic)

- Oxalate + Formyl-CoA <-> Formate + Oxalyl-CoA in the cytosol. formyl-CoA:oxalate CoA-transferase (EC 2.8.3.16), no gene assigned.
Subsystem: oxalate degradation II

- ATP + CoA + H+ + Myristic acid -> PPi + AMP + Myristoyl-CoA in the cytosol. fatty-acid--CoA ligase (tetradecanoate) (EC 6.2.1.3), no gene assigned.
Subsystem: long-chain fatty acid activation

- NAD + H2 -> NADH + H+ in the cytosol. Hydrogen:NAD+ oxidoreductase (EC 1.12.1.2), no gene assigned.
Subsystem: hydrogen oxidation II (aerobic, NAD)

- GDP-mannose + Dolichyl phosphate <-> GDP + Dolichyl phosphate D-mannose in the cytosol. GDPmannose:dolichyl-phosphate O-beta-D-mannosyltransferase (EC 2.4.1.83), no gene assigned.
Subsystem: N-Glycan biosynthesis

- S-Ribosylhomocysteine -> Homocysteine + 4-5-dihydroxy-2-3-pentanedione in the cytosol. S-(5-deoxy-D-ribos-5-yl)-L-homocysteine homocysteine-lyase (EC 4.4.1.21), no gene assigned.
Subsystem: S-adenosyl-L-methionine cycle I

- Acyl-CoA + 1-Alkyl-sn-glycero-3-phosphate -> CoA + 2-Acyl-1-alkyl-sn-glycero-3-phosphate in the cytosol. Acetyl-CoA:1-alkyl-sn-glycero-3-phosphate 2-O-acetyltransferase (EC 2.3.1.51), no gene assigned.
Subsystem: Ether lipid metabolism

- H2O + GM1 -> Galactose + GM2 in the cytosol. D-Galactosyl-N-acetyl-D-galactosaminyl-(N-acetylneuraminyl)-D- (EC 3.2.1.23), no gene assigned.
- H2O + GM2 -> N-Acetyl-D-chondrosamine + GM3 in the cytosol. N-Acetyl-D-galactosaminyl-(N-acetylneuraminyl)-D-galactosyl-D- (EC 3.2.1.52), no gene assigned.
Subsystem: Glycosphingolipid biosynthesis - ganglio series

- S-Adenosyl-L-methionine + Methylarsonite <-> S-Adenosyl-homocysteine + 2 H+ + Cacodylate in the cytosol. S-adenosyl-L-methionine:methylarsonite As-methyltransferase (EC 2.1.1.137), no gene assigned.
Subsystem: arsenate detoxification I (glutaredoxin)

- H2O + Penam -> H+ + Penicilloic acid in the cytosol. Penicillin hydrolase (EC 3.5.2.6), no gene assigned.
Subsystem: Penicillin and cephalosporin biosynthesis

- NADP + H2 -> NADPH + H+ in the cytosol. hydrogen:NADP+ oxidoreductase (EC 1.12.1.2), no gene assigned.
Subsystem: hydrogen oxidation III (anaerobic, NADP)

- 2 ATP + NH3 + H2CO3 -> 2 ADP + Phosphate + H+ + Carbamoylphosphate in the cytosol. rxn07456 (EC 6.3.5.5), no gene assigned.
Subsystem: UREA CYCLE

- H2O + Ala-Ala <-> 2 D-Alanine in the cytosol. D-Ala-D-Ala dipeptidase (EC 3.4.13.22, 3.4.17.14), no gene assigned.
Subsystem: vancomycin resistance I

- H2O + Undecaprenyl phosphate alpha-L-Ara4FN <-> Formate + Undecaprenyl phosphate alpha-L-Ara4N in the cytosol. rxn07477 (EC 3.5.1.-), no gene assigned.
Subsystem: polymyxin resistance

- 3-Hydroxy-3-(4-methylpent-3-en-1-yl)glutaryl-CoA <-> Acetate + 7-Methyl-3-oxo-6-octenoyl-CoA in the cytosol. 3-hydroxy-3-(4-methylpent-3-en-1-yl)glutaryl-CoA acetate-lyase (EC 4.1.99.-, 4.1.3.26), no gene assigned.
- H2O + (2E)-5-Methylhexa-2,4-dienoyl-CoA -> 3-Hydroxy-5-methylhex-4-enoyl-CoA in the cytosol. 3-hydroxy-5-methylhex-4-enoyl-CoA hydro-lyase (EC 4.2.1.17), no gene assigned.
Subsystem: Geraniol degradation

- H+ + 3-Fluoro-cis,cis-muconate <-> 4-Fluoromuconolactone in the cytosol. 4-fluoromuconolactone lyase (decyclizing) (EC 5.5.1.1), no gene assigned.
Subsystem: Fluorobenzoate degradation

- NAD + CoA + 2-Oxoglutarate -> NADH + CO2 + Succinyl-CoA in the cytosol. 2-Oxogluterate dehydrogenase (EC 1.2.4.2, 1.8.1.4, 2.3.1.61), no gene assigned.
Subsystem: superpathway of cytosolic glycolysis (plants), pyruvate dehydrogenase and TCA cycle

- NADH + H+ + (2E)-Hexadecenoyl-[acp] -> NAD + Palmitoyl-ACP in the cytosol. enoyl-[acyl-carrier-protein] reductase (NADH) (n-C16:0) (EC 1.3.1.9), no gene assigned.
Subsystem: superpathway of fatty acid biosynthesis II (plant)

- NADPH + H+ + 2-Aceto-2-hydroxybutanoate -> NADP + 2,3-Dihydroxy-3-methylvalerate in the cytosol. ketol-acid reductoisomerase (2-Acetolactate) (EC 1.1.1.86), no gene assigned.
Subsystem: superpathway of branched chain amino acid biosynthesis

- D-Lactate + Ubiquinone-8 -> Pyruvate + Ubiquinol-8 in the cytosol. D-lactate dehydrogenase (EC 1.1.2.4), no gene assigned.
Subsystem: superpathway of methylglyoxal degradation

- Acetyl-CoA + Spermidine -> CoA + H+ + N1-Acetylspermidine in the cytosol. Spermidine acetyltransferase (EC 2.3.1.57), no gene assigned.
Subsystem: spermine and spermidine degradation I

- Glycerol-3-phosphate + strcoa -> CoA + 1-octadecanoyl-sn-glycerol 3-phosphate in the cytosol. stearoyl-glycerol-3-phosphate O-acyltransferase (EC 2.3.1.15), no gene assigned.
Subsystem: superpathway of phospholipid biosynthesis I (bacteria)

- ATP + fructoselysine -> ADP + Fructoselysine 6-phosphate in the cytosol. rxn11510 (EC 2.7.1.-), no gene assigned.
Subsystem: fructoselysine and psicoselysine degradation

- H2O + Luteolin 7-O-[beta-D-glucuronosyl-(1->2)-beta-D-glucuronide]-4'-O-beta-D- glucuronide -> Glucuronate + Luteolin 7-O-beta-D-diglucuronide in the cytosol. beta-D-glucuronoside glucuronosohydrolase (EC 3.2.1.31), no gene assigned.
Subsystem: Flavone and flavonol biosynthesis

- H2O + O2 + S-Sulfanylglutathione -> GSH + Sulfite in the cytosol. S-sulfanylglutathione:oxygen oxidoreductase (EC 1.13.11.18), no gene assigned.
Subsystem: sulfide oxidation III (persulfide dioxygenase)

- NADP + L-Sorbosonate <-> NADPH + H+ + 2,5-diketo-D-gluconate in the cytosol. 2-dehydro-L-idonate:NADP+ 5-oxidoreductase (EC 1.1.1.274), no gene assigned.
Subsystem: ketogluconate metabolism

- ADP [cytosol] + Phosphate [cytosol] + 4 H+ [extracellularC] -> H2O [cytosol] + ATP [cytosol] + 3 H+ [cytosol]. ATP synthase (four protons for one ATP) (periplasm) (EC 3.6.3.14, 7.1.2.2), no gene assigned.
Subsystem: ATP biosynthesis

- ADP + Phosphate + Isovaleryl-CoA -> ATP + CoA + Isovaleric acid in the cytosol. 4-Methyl-2-oxopentanoate:NAD+ oxidoreductase (EC 1.2.1.25), no gene assigned.
Subsystem: L-leucine degradation I